SLIME pseudo reaction in Arabidopsis thaliana (part 2 of 2)
Subsystem of Model Exported from COBRA Toolbox (emilpaulitz/PCM), a genome-scale metabolic model of Arabidopsis thaliana. It holds 210 reactions.

- [GL0301] TG(16:1(7Z)/16:1(7Z)/16:1(7Z)) [plastoglobuli] => 3 FA 16:1(7Z) chain [chloroplast] + TG backbone [chloroplast]. SLIME reaction, no gene assigned.
- [GL0301] TG(16:0/16:0/16:3(7Z,10Z,13Z)) [plastoglobuli] => 2 FA 16:0 chain [chloroplast] + FA 16:3(7Z,10Z,13Z) chain [chloroplast] + TG backbone [chloroplast]. SLIME reaction, no gene assigned.
- [GL0301] TG(16:2(7Z,10Z)/16:2(7Z,10Z)/16:0) [plastoglobuli] => FA 16:0 chain [chloroplast] + 2 FA 16:2(7Z,10Z) chain [chloroplast] + TG backbone [chloroplast]. SLIME reaction, no gene assigned.
- [GL0301] TG(16:1(7Z)_16:1(7Z)_16:2(7Z,10Z)) [plastoglobuli] => 2 FA 16:1(7Z) chain [chloroplast] + FA 16:2(7Z,10Z) chain [chloroplast] + TG backbone [chloroplast]. SLIME reaction, no gene assigned.
- [GL0301] TG(16:1(7Z)/16:0/16:3(7Z,10Z,13Z)) [plastoglobuli] => FA 16:0 chain [chloroplast] + FA 16:1(7Z) chain [chloroplast] + FA 16:3(7Z,10Z,13Z) chain [chloroplast] + TG backbone [chloroplast]. SLIME reaction, no gene assigned.
- [GL0301] TG(16:2(7Z,10Z)/16:3(7Z,10Z,13Z)/16:0) [plastoglobuli] => FA 16:0 chain [chloroplast] + FA 16:2(7Z,10Z) chain [chloroplast] + FA 16:3(7Z,10Z,13Z) chain [chloroplast] + TG backbone [chloroplast]. SLIME reaction, no gene assigned.
- [GL0301] TG(16:1(7Z)_16:2(7Z,10Z)_16:2(7Z,10Z)) [plastoglobuli] => FA 16:1(7Z) chain [chloroplast] + 2 FA 16:2(7Z,10Z) chain [chloroplast] + TG backbone [chloroplast]. SLIME reaction, no gene assigned.
- [GL0301] TG(16:1(7Z)/16:1(7Z)/16:3(7Z,10Z,13Z)) [plastoglobuli] => 2 FA 16:1(7Z) chain [chloroplast] + FA 16:3(7Z,10Z,13Z) chain [chloroplast] + TG backbone [chloroplast]. SLIME reaction, no gene assigned.
- [GL0301] TG(16:1(7Z)_16:2(7Z,10Z)_16:3(7Z,10Z,13Z)) [plastoglobuli] => FA 16:1(7Z) chain [chloroplast] + FA 16:2(7Z,10Z) chain [chloroplast] + FA 16:3(7Z,10Z,13Z) chain [chloroplast] + TG backbone [chloroplast]. SLIME reaction, no gene assigned.
- [GL0301] TG(16:2(7Z,10Z)/16:2(7Z,10Z)/16:2(7Z,10Z)) [plastoglobuli] => 3 FA 16:2(7Z,10Z) chain [chloroplast] + TG backbone [chloroplast]. SLIME reaction, no gene assigned.
- [GL0301] TG(16:2(7Z,10Z)_16:2(7Z,10Z)_16:3(7Z,10Z,13Z)) [plastoglobuli] => 2 FA 16:2(7Z,10Z) chain [chloroplast] + FA 16:3(7Z,10Z,13Z) chain [chloroplast] + TG backbone [chloroplast]. SLIME reaction, no gene assigned.
- [GL0301] TG(16:2(7Z,10Z)/16:3(7Z,10Z,13Z)/16:3(7Z,10Z,13Z)) [plastoglobuli] => FA 16:2(7Z,10Z) chain [chloroplast] + 2 FA 16:3(7Z,10Z,13Z) chain [chloroplast] + TG backbone [chloroplast]. SLIME reaction, no gene assigned.
- [GL0301] TG(16:0/16:0/18:0) [plastoglobuli] => 2 FA 16:0 chain [chloroplast] + FA 18:0 chain [chloroplast] + TG backbone [chloroplast]. SLIME reaction, no gene assigned.
- [GL0301] TG(16:0_16:0_18:1(9Z)) [plastoglobuli] => 2 FA 16:0 chain [chloroplast] + FA 18:1(9Z) chain [chloroplast] + TG backbone [chloroplast]. SLIME reaction, no gene assigned.
- [GL0301] TG(16:1(7Z)/16:0/18:0) [plastoglobuli] => FA 16:0 chain [chloroplast] + FA 16:1(7Z) chain [chloroplast] + FA 18:0 chain [chloroplast] + TG backbone [chloroplast]. SLIME reaction, no gene assigned.
- [GL0301] TG(16:0_16:1(7Z)_18:1(9Z)) [plastoglobuli] => FA 16:0 chain [chloroplast] + FA 16:1(7Z) chain [chloroplast] + FA 18:1(9Z) chain [chloroplast] + TG backbone [chloroplast]. SLIME reaction, no gene assigned.
- [GL0301] TG(16:1(7Z)/16:1(7Z)/18:0) [plastoglobuli] => 2 FA 16:1(7Z) chain [chloroplast] + FA 18:0 chain [chloroplast] + TG backbone [chloroplast]. SLIME reaction, no gene assigned.
- [GL0301] TG(16:0/16:0/18:2(9Z,12Z)) [plastoglobuli] => 2 FA 16:0 chain [chloroplast] + FA 18:2(9Z,12Z) chain [chloroplast] + TG backbone [chloroplast]. SLIME reaction, no gene assigned.
- [GL0301] TG(16:0_16:0_18:3(9Z,12Z,15Z)) [plastoglobuli] => 2 FA 16:0 chain [chloroplast] + FA 18:3(9Z,12Z,15Z) chain [chloroplast] + TG backbone [chloroplast]. SLIME reaction, no gene assigned.
- [GL0301] TG(16:0_16:2(7Z,10Z)_18:1(9Z)) [plastoglobuli] => FA 16:0 chain [chloroplast] + FA 16:2(7Z,10Z) chain [chloroplast] + FA 18:1(9Z) chain [chloroplast] + TG backbone [chloroplast]. SLIME reaction, no gene assigned.
- [GL0301] TG(16:0_16:1(7Z)_18:2(9Z,12Z)) [plastoglobuli] => FA 16:0 chain [chloroplast] + FA 16:1(7Z) chain [chloroplast] + FA 18:2(9Z,12Z) chain [chloroplast] + TG backbone [chloroplast]. SLIME reaction, no gene assigned.
- [GL0301] TG(16:1(7Z)_16:1(7Z)_18:1(9Z)) [plastoglobuli] => 2 FA 16:1(7Z) chain [chloroplast] + FA 18:1(9Z) chain [chloroplast] + TG backbone [chloroplast]. SLIME reaction, no gene assigned.
- [GL0301] TG(16:1(7Z)/16:2(7Z,10Z)/18:0) [plastoglobuli] => FA 16:1(7Z) chain [chloroplast] + FA 16:2(7Z,10Z) chain [chloroplast] + FA 18:0 chain [chloroplast] + TG backbone [chloroplast]. SLIME reaction, no gene assigned.
- [GL0301] TG(18:2(9Z,12Z)/16:2(7Z,10Z)/16:0) [plastoglobuli] => FA 16:0 chain [chloroplast] + FA 16:2(7Z,10Z) chain [chloroplast] + FA 18:2(9Z,12Z) chain [chloroplast] + TG backbone [chloroplast]. SLIME reaction, no gene assigned.
- [GL0301] TG(16:0_16:1(7Z)_18:3(9Z,12Z,15Z)) [plastoglobuli] => FA 16:0 chain [chloroplast] + FA 16:1(7Z) chain [chloroplast] + FA 18:3(9Z,12Z,15Z) chain [chloroplast] + TG backbone [chloroplast]. SLIME reaction, no gene assigned.
- [GL0301] TG(16:1(7Z)_16:2(7Z,10Z)_18:1(9Z)) [plastoglobuli] => FA 16:1(7Z) chain [chloroplast] + FA 16:2(7Z,10Z) chain [chloroplast] + FA 18:1(9Z) chain [chloroplast] + TG backbone [chloroplast]. SLIME reaction, no gene assigned.
- [GL0301] TG(16:1(7Z)_16:1(7Z)_18:2(9Z,12Z)) [plastoglobuli] => 2 FA 16:1(7Z) chain [chloroplast] + FA 18:2(9Z,12Z) chain [chloroplast] + TG backbone [chloroplast]. SLIME reaction, no gene assigned.
- [GL0301] TG(18:1(9Z)/16:0/16:3(7Z,10Z,13Z)) [plastoglobuli] => FA 16:0 chain [chloroplast] + FA 16:3(7Z,10Z,13Z) chain [chloroplast] + FA 18:1(9Z) chain [chloroplast] + TG backbone [chloroplast]. SLIME reaction, no gene assigned.
- [GL0301] TG(16:2(7Z,10Z)/16:2(7Z,10Z)/18:0) [plastoglobuli] => 2 FA 16:2(7Z,10Z) chain [chloroplast] + FA 18:0 chain [chloroplast] + TG backbone [chloroplast]. SLIME reaction, no gene assigned.
- [GL0301] TG(18:2(9Z,12Z)/16:3(7Z,10Z,13Z)/16:0) [plastoglobuli] => FA 16:0 chain [chloroplast] + FA 16:3(7Z,10Z,13Z) chain [chloroplast] + FA 18:2(9Z,12Z) chain [chloroplast] + TG backbone [chloroplast]. SLIME reaction, no gene assigned.
- [GL0301] TG(16:0_16:2(7Z,10Z)_18:3(9Z,12Z,15Z)) [plastoglobuli] => FA 16:0 chain [chloroplast] + FA 16:2(7Z,10Z) chain [chloroplast] + FA 18:3(9Z,12Z,15Z) chain [chloroplast] + TG backbone [chloroplast]. SLIME reaction, no gene assigned.
- [GL0301] TG(16:1(7Z)_16:2(7Z,10Z)_18:2(9Z,12Z)) [plastoglobuli] => FA 16:1(7Z) chain [chloroplast] + FA 16:2(7Z,10Z) chain [chloroplast] + FA 18:2(9Z,12Z) chain [chloroplast] + TG backbone [chloroplast]. SLIME reaction, no gene assigned.
- [GL0301] TG(16:2(7Z,10Z)_16:2(7Z,10Z)_18:1(9Z)) [plastoglobuli] => 2 FA 16:2(7Z,10Z) chain [chloroplast] + FA 18:1(9Z) chain [chloroplast] + TG backbone [chloroplast]. SLIME reaction, no gene assigned.
- [GL0301] TG(18:1(9Z)/16:1(7Z)/16:3(7Z,10Z,13Z)) [plastoglobuli] => FA 16:1(7Z) chain [chloroplast] + FA 16:3(7Z,10Z,13Z) chain [chloroplast] + FA 18:1(9Z) chain [chloroplast] + TG backbone [chloroplast]. SLIME reaction, no gene assigned.
- [GL0301] TG(16:2(7Z,10Z)/16:3(7Z,10Z,13Z)/18:0) [plastoglobuli] => FA 16:2(7Z,10Z) chain [chloroplast] + FA 16:3(7Z,10Z,13Z) chain [chloroplast] + FA 18:0 chain [chloroplast] + TG backbone [chloroplast]. SLIME reaction, no gene assigned.
- [GL0301] TG(16:1(7Z)/16:1(7Z)/18:3(9Z,12Z,15Z)) [plastoglobuli] => 2 FA 16:1(7Z) chain [chloroplast] + FA 18:3(9Z,12Z,15Z) chain [chloroplast] + TG backbone [chloroplast]. SLIME reaction, no gene assigned.
- [GL0301] TG(16:0_16:3(7Z,10Z,13Z)_18:3(9Z,12Z,15Z)) [plastoglobuli] => FA 16:0 chain [chloroplast] + FA 16:3(7Z,10Z,13Z) chain [chloroplast] + FA 18:3(9Z,12Z,15Z) chain [chloroplast] + TG backbone [chloroplast]. SLIME reaction, no gene assigned.
- [GL0301] TG(16:1(7Z)_16:3(7Z,10Z,13Z)_18:2(9Z,12Z)) [plastoglobuli] => FA 16:1(7Z) chain [chloroplast] + FA 16:3(7Z,10Z,13Z) chain [chloroplast] + FA 18:2(9Z,12Z) chain [chloroplast] + TG backbone [chloroplast]. SLIME reaction, no gene assigned.
- [GL0301] TG(16:1(7Z)_16:2(7Z,10Z)_18:3(9Z,12Z,15Z)) [plastoglobuli] => FA 16:1(7Z) chain [chloroplast] + FA 16:2(7Z,10Z) chain [chloroplast] + FA 18:3(9Z,12Z,15Z) chain [chloroplast] + TG backbone [chloroplast]. SLIME reaction, no gene assigned.
- [GL0301] TG(16:2(7Z,10Z)_16:2(7Z,10Z)_18:2(9Z,12Z)) [plastoglobuli] => 2 FA 16:2(7Z,10Z) chain [chloroplast] + FA 18:2(9Z,12Z) chain [chloroplast] + TG backbone [chloroplast]. SLIME reaction, no gene assigned.
- [GL0301] TG(16:2(7Z,10Z)_16:3(7Z,10Z,13Z)_18:1(9Z)) [plastoglobuli] => FA 16:2(7Z,10Z) chain [chloroplast] + FA 16:3(7Z,10Z,13Z) chain [chloroplast] + FA 18:1(9Z) chain [chloroplast] + TG backbone [chloroplast]. SLIME reaction, no gene assigned.
- [GL0301] TG(18:3(9Z,12Z,15Z)/16:3(7Z,10Z,13Z)/16:1(7Z)) [plastoglobuli] => FA 16:1(7Z) chain [chloroplast] + FA 16:3(7Z,10Z,13Z) chain [chloroplast] + FA 18:3(9Z,12Z,15Z) chain [chloroplast] + TG backbone [chloroplast]. SLIME reaction, no gene assigned.
- [GL0301] TG(16:2(7Z,10Z)_16:3(7Z,10Z,13Z)_18:2(9Z,12Z)) [plastoglobuli] => FA 16:2(7Z,10Z) chain [chloroplast] + FA 16:3(7Z,10Z,13Z) chain [chloroplast] + FA 18:2(9Z,12Z) chain [chloroplast] + TG backbone [chloroplast]. SLIME reaction, no gene assigned.
- [GL0301] TG(16:2(7Z,10Z)_16:2(7Z,10Z)_18:3(9Z,12Z,15Z)) [plastoglobuli] => 2 FA 16:2(7Z,10Z) chain [chloroplast] + FA 18:3(9Z,12Z,15Z) chain [chloroplast] + TG backbone [chloroplast]. SLIME reaction, no gene assigned.
- [GL0301] TG(16:2(7Z,10Z)_16:3(7Z,10Z,13Z)_18:3(9Z,12Z,15Z)) [plastoglobuli] => FA 16:2(7Z,10Z) chain [chloroplast] + FA 16:3(7Z,10Z,13Z) chain [chloroplast] + FA 18:3(9Z,12Z,15Z) chain [chloroplast] + TG backbone [chloroplast]. SLIME reaction, no gene assigned.
- [GL0301] TG(18:2(9Z,12Z)/16:3(7Z,10Z,13Z)/16:3(7Z,10Z,13Z)) [plastoglobuli] => 2 FA 16:3(7Z,10Z,13Z) chain [chloroplast] + FA 18:2(9Z,12Z) chain [chloroplast] + TG backbone [chloroplast]. SLIME reaction, no gene assigned.
- [GL0301] TG(18:3(9Z,12Z,15Z)/16:3(7Z,10Z,13Z)/16:3(7Z,10Z,13Z)) [plastoglobuli] => 2 FA 16:3(7Z,10Z,13Z) chain [chloroplast] + FA 18:3(9Z,12Z,15Z) chain [chloroplast] + TG backbone [chloroplast]. SLIME reaction, no gene assigned.
- [GL0301] TG(18:1(9Z)/16:0/18:0) [plastoglobuli] => FA 16:0 chain [chloroplast] + FA 18:0 chain [chloroplast] + FA 18:1(9Z) chain [chloroplast] + TG backbone [chloroplast]. SLIME reaction, no gene assigned.
- [GL0301] TG(18:1(9Z)/16:1(7Z)/18:0) [plastoglobuli] => FA 16:1(7Z) chain [chloroplast] + FA 18:0 chain [chloroplast] + FA 18:1(9Z) chain [chloroplast] + TG backbone [chloroplast]. SLIME reaction, no gene assigned.
- [GL0301] TG(18:1(9Z)/16:0/18:1(9Z)) [plastoglobuli] => FA 16:0 chain [chloroplast] + 2 FA 18:1(9Z) chain [chloroplast] + TG backbone [chloroplast]. SLIME reaction, no gene assigned.
- [GL0301] TG(16:0_18:1(9Z)_18:2(9Z,12Z)) [plastoglobuli] => FA 16:0 chain [chloroplast] + FA 18:1(9Z) chain [chloroplast] + FA 18:2(9Z,12Z) chain [chloroplast] + TG backbone [chloroplast]. SLIME reaction, no gene assigned.
- [GL0301] TG(16:0/18:3(9Z,12Z,15Z)/18:0) [plastoglobuli] => FA 16:0 chain [chloroplast] + FA 18:0 chain [chloroplast] + FA 18:3(9Z,12Z,15Z) chain [chloroplast] + TG backbone [chloroplast]. SLIME reaction, no gene assigned.
- [GL0301] TG(18:1(9Z)/16:2(7Z,10Z)/18:0) [plastoglobuli] => FA 16:2(7Z,10Z) chain [chloroplast] + FA 18:0 chain [chloroplast] + FA 18:1(9Z) chain [chloroplast] + TG backbone [chloroplast]. SLIME reaction, no gene assigned.
- [GL0301] TG(18:2(9Z,12Z)/16:1(7Z)/18:0) [plastoglobuli] => FA 16:1(7Z) chain [chloroplast] + FA 18:0 chain [chloroplast] + FA 18:2(9Z,12Z) chain [chloroplast] + TG backbone [chloroplast]. SLIME reaction, no gene assigned.
- [GL0301] TG(18:1(9Z)/16:1(7Z)/18:1(9Z)) [plastoglobuli] => FA 16:1(7Z) chain [chloroplast] + 2 FA 18:1(9Z) chain [chloroplast] + TG backbone [chloroplast]. SLIME reaction, no gene assigned.
- [GL0301] TG(18:2(9Z,12Z)/18:2(9Z,12Z)/16:0) [plastoglobuli] => FA 16:0 chain [chloroplast] + 2 FA 18:2(9Z,12Z) chain [chloroplast] + TG backbone [chloroplast]. SLIME reaction, no gene assigned.
- [GL0301] TG(16:1(7Z)_18:1(9Z)_18:2(9Z,12Z)) [plastoglobuli] => FA 16:1(7Z) chain [chloroplast] + FA 18:1(9Z) chain [chloroplast] + FA 18:2(9Z,12Z) chain [chloroplast] + TG backbone [chloroplast]. SLIME reaction, no gene assigned.
- [GL0301] TG(18:2(9Z,12Z)/16:2(7Z,10Z)/18:0) [plastoglobuli] => FA 16:2(7Z,10Z) chain [chloroplast] + FA 18:0 chain [chloroplast] + FA 18:2(9Z,12Z) chain [chloroplast] + TG backbone [chloroplast]. SLIME reaction, no gene assigned.
- [GL0301] TG(16:0_18:1(9Z)_18:3(9Z,12Z,15Z)) [plastoglobuli] => FA 16:0 chain [chloroplast] + FA 18:1(9Z) chain [chloroplast] + FA 18:3(9Z,12Z,15Z) chain [chloroplast] + TG backbone [chloroplast]. SLIME reaction, no gene assigned.
- [GL0301] TG(18:1(9Z)/16:2(7Z,10Z)/18:1(9Z)) [plastoglobuli] => FA 16:2(7Z,10Z) chain [chloroplast] + 2 FA 18:1(9Z) chain [chloroplast] + TG backbone [chloroplast]. SLIME reaction, no gene assigned.
- [GL0301] TG(16:0_18:2(9Z,12Z)_18:3(9Z,12Z,15Z)) [plastoglobuli] => FA 16:0 chain [chloroplast] + FA 18:2(9Z,12Z) chain [chloroplast] + FA 18:3(9Z,12Z,15Z) chain [chloroplast] + TG backbone [chloroplast]. SLIME reaction, no gene assigned.
- [GL0301] TG(16:1(7Z)_18:2(9Z,12Z)_18:2(9Z,12Z)) [plastoglobuli] => FA 16:1(7Z) chain [chloroplast] + 2 FA 18:2(9Z,12Z) chain [chloroplast] + TG backbone [chloroplast]. SLIME reaction, no gene assigned.
- [GL0301] TG(16:2(7Z,10Z)_18:1(9Z)_18:2(9Z,12Z)) [plastoglobuli] => FA 16:2(7Z,10Z) chain [chloroplast] + FA 18:1(9Z) chain [chloroplast] + FA 18:2(9Z,12Z) chain [chloroplast] + TG backbone [chloroplast]. SLIME reaction, no gene assigned.
- [GL0301] TG(18:2(9Z,12Z)/16:3(7Z,10Z,13Z)/18:0) [plastoglobuli] => FA 16:3(7Z,10Z,13Z) chain [chloroplast] + FA 18:0 chain [chloroplast] + FA 18:2(9Z,12Z) chain [chloroplast] + TG backbone [chloroplast]. SLIME reaction, no gene assigned.
- [GL0301] TG(18:3(9Z,12Z,15Z)/16:2(7Z,10Z)/18:0) [plastoglobuli] => FA 16:2(7Z,10Z) chain [chloroplast] + FA 18:0 chain [chloroplast] + FA 18:3(9Z,12Z,15Z) chain [chloroplast] + TG backbone [chloroplast]. SLIME reaction, no gene assigned.
- [GL0301] TG(18:1(9Z)/16:1(7Z)/18:3(9Z,12Z,15Z)) [plastoglobuli] => FA 16:1(7Z) chain [chloroplast] + FA 18:1(9Z) chain [chloroplast] + FA 18:3(9Z,12Z,15Z) chain [chloroplast] + TG backbone [chloroplast]. SLIME reaction, no gene assigned.
- [GL0301] TG(16:0_18:3(9Z,12Z,15Z)_18:3(9Z,12Z,15Z)) [plastoglobuli] => FA 16:0 chain [chloroplast] + 2 FA 18:3(9Z,12Z,15Z) chain [chloroplast] + TG backbone [chloroplast]. SLIME reaction, no gene assigned.
- [GL0301] TG(16:1(7Z)_18:2(9Z,12Z)_18:3(9Z,12Z,15Z)) [plastoglobuli] => FA 16:1(7Z) chain [chloroplast] + FA 18:2(9Z,12Z) chain [chloroplast] + FA 18:3(9Z,12Z,15Z) chain [chloroplast] + TG backbone [chloroplast]. SLIME reaction, no gene assigned.
- [GL0301] TG(16:2(7Z,10Z)_18:2(9Z,12Z)_18:2(9Z,12Z)) [plastoglobuli] => FA 16:2(7Z,10Z) chain [chloroplast] + 2 FA 18:2(9Z,12Z) chain [chloroplast] + TG backbone [chloroplast]. SLIME reaction, no gene assigned.
- [GL0301] TG(16:3(7Z,10Z,13Z)_18:1(9Z)_18:2(9Z,12Z)) [plastoglobuli] => FA 16:3(7Z,10Z,13Z) chain [chloroplast] + FA 18:1(9Z) chain [chloroplast] + FA 18:2(9Z,12Z) chain [chloroplast] + TG backbone [chloroplast]. SLIME reaction, no gene assigned.
- [GL0301] TG(18:3(9Z,12Z,15Z)/16:3(7Z,10Z,13Z)/18:0) [plastoglobuli] => FA 16:3(7Z,10Z,13Z) chain [chloroplast] + FA 18:0 chain [chloroplast] + FA 18:3(9Z,12Z,15Z) chain [chloroplast] + TG backbone [chloroplast]. SLIME reaction, no gene assigned.
- [GL0301] TG(16:2(7Z,10Z)_18:1(9Z)_18:3(9Z,12Z,15Z)) [plastoglobuli] => FA 16:2(7Z,10Z) chain [chloroplast] + FA 18:1(9Z) chain [chloroplast] + FA 18:3(9Z,12Z,15Z) chain [chloroplast] + TG backbone [chloroplast]. SLIME reaction, no gene assigned.
- [GL0301] TG(18:3(9Z,12Z,15Z)/18:3(9Z,12Z,15Z)/16:1(7Z)) [plastoglobuli] => FA 16:1(7Z) chain [chloroplast] + 2 FA 18:3(9Z,12Z,15Z) chain [chloroplast] + TG backbone [chloroplast]. SLIME reaction, no gene assigned.
- [GL0301] TG(16:2(7Z,10Z)_18:2(9Z,12Z)_18:3(9Z,12Z,15Z)) [plastoglobuli] => FA 16:2(7Z,10Z) chain [chloroplast] + FA 18:2(9Z,12Z) chain [chloroplast] + FA 18:3(9Z,12Z,15Z) chain [chloroplast] + TG backbone [chloroplast]. SLIME reaction, no gene assigned.
- [GL0301] TG(16:3(7Z,10Z,13Z)_18:2(9Z,12Z)_18:2(9Z,12Z)) [plastoglobuli] => FA 16:3(7Z,10Z,13Z) chain [chloroplast] + 2 FA 18:2(9Z,12Z) chain [chloroplast] + TG backbone [chloroplast]. SLIME reaction, no gene assigned.
- [GL0301] TG(18:3(9Z,12Z,15Z)/16:3(7Z,10Z,13Z)/18:1(9Z)) [plastoglobuli] => FA 16:3(7Z,10Z,13Z) chain [chloroplast] + FA 18:1(9Z) chain [chloroplast] + FA 18:3(9Z,12Z,15Z) chain [chloroplast] + TG backbone [chloroplast]. SLIME reaction, no gene assigned.
- [GL0301] TG(16:2(7Z,10Z)_18:3(9Z,12Z,15Z)_18:3(9Z,12Z,15Z)) [plastoglobuli] => FA 16:2(7Z,10Z) chain [chloroplast] + 2 FA 18:3(9Z,12Z,15Z) chain [chloroplast] + TG backbone [chloroplast]. SLIME reaction, no gene assigned.
- [GL0301] TG(16:3(7Z,10Z,13Z)_18:2(9Z,12Z)_18:3(9Z,12Z,15Z)) [plastoglobuli] => FA 16:3(7Z,10Z,13Z) chain [chloroplast] + FA 18:2(9Z,12Z) chain [chloroplast] + FA 18:3(9Z,12Z,15Z) chain [chloroplast] + TG backbone [chloroplast]. SLIME reaction, no gene assigned.
- [GL0301] TG(16:3(7Z,10Z,13Z)_18:3(9Z,12Z,15Z)_18:3(9Z,12Z,15Z)) [plastoglobuli] => FA 16:3(7Z,10Z,13Z) chain [chloroplast] + 2 FA 18:3(9Z,12Z,15Z) chain [chloroplast] + TG backbone [chloroplast]. SLIME reaction, no gene assigned.
- [GL0301] TG(18:1(9Z)/18:2(9Z,12Z)/18:0) [plastoglobuli] => FA 18:0 chain [chloroplast] + FA 18:1(9Z) chain [chloroplast] + FA 18:2(9Z,12Z) chain [chloroplast] + TG backbone [chloroplast]. SLIME reaction, no gene assigned.
- [GL0301] TG(18:2(9Z,12Z)/18:2(9Z,12Z)/18:0) [plastoglobuli] => FA 18:0 chain [chloroplast] + 2 FA 18:2(9Z,12Z) chain [chloroplast] + TG backbone [chloroplast]. SLIME reaction, no gene assigned.
- [GL0301] TG(18:1(9Z)/18:2(9Z,12Z)/18:1(9Z)) [plastoglobuli] => 2 FA 18:1(9Z) chain [chloroplast] + FA 18:2(9Z,12Z) chain [chloroplast] + TG backbone [chloroplast]. SLIME reaction, no gene assigned.
- [GL0301] TG(18:2(9Z,12Z)/18:3(9Z,12Z,15Z)/18:0) [plastoglobuli] => FA 18:0 chain [chloroplast] + FA 18:2(9Z,12Z) chain [chloroplast] + FA 18:3(9Z,12Z,15Z) chain [chloroplast] + TG backbone [chloroplast]. SLIME reaction, no gene assigned.
- [GL0301] TG(18:1(9Z)_18:2(9Z,12Z)_18:2(9Z,12Z)) [plastoglobuli] => FA 18:1(9Z) chain [chloroplast] + 2 FA 18:2(9Z,12Z) chain [chloroplast] + TG backbone [chloroplast]. SLIME reaction, no gene assigned.
- [GL0301] TG(18:3(9Z,12Z,15Z)/18:3(9Z,12Z,15Z)/18:0) [plastoglobuli] => FA 18:0 chain [chloroplast] + 2 FA 18:3(9Z,12Z,15Z) chain [chloroplast] + TG backbone [chloroplast]. SLIME reaction, no gene assigned.
- [GL0301] TG(18:1(9Z)_18:2(9Z,12Z)_18:3(9Z,12Z,15Z)) [plastoglobuli] => FA 18:1(9Z) chain [chloroplast] + FA 18:2(9Z,12Z) chain [chloroplast] + FA 18:3(9Z,12Z,15Z) chain [chloroplast] + TG backbone [chloroplast]. SLIME reaction, no gene assigned.
- [GL0301] TG(18:2(9Z,12Z)/18:2(9Z,12Z)/18:2(9Z,12Z)) [plastoglobuli] => 3 FA 18:2(9Z,12Z) chain [chloroplast] + TG backbone [chloroplast]. SLIME reaction, no gene assigned.
- [GL0301] TG(18:3(9Z,12Z,15Z)/18:3(9Z,12Z,15Z)/18:1(9Z)) [plastoglobuli] => FA 18:1(9Z) chain [chloroplast] + 2 FA 18:3(9Z,12Z,15Z) chain [chloroplast] + TG backbone [chloroplast]. SLIME reaction, no gene assigned.
- [GL0301] TG(18:2(9Z,12Z)_18:2(9Z,12Z)_18:3(9Z,12Z,15Z)) [plastoglobuli] => 2 FA 18:2(9Z,12Z) chain [chloroplast] + FA 18:3(9Z,12Z,15Z) chain [chloroplast] + TG backbone [chloroplast]. SLIME reaction, no gene assigned.
- [GL0301] TG(18:2(9Z,12Z)_18:3(9Z,12Z,15Z)_18:3(9Z,12Z,15Z)) [plastoglobuli] => FA 18:2(9Z,12Z) chain [chloroplast] + 2 FA 18:3(9Z,12Z,15Z) chain [chloroplast] + TG backbone [chloroplast]. SLIME reaction, no gene assigned.
- [GL0301] TG(18:3(9Z,12Z,15Z)/18:3(9Z,12Z,15Z)/18:3(9Z,12Z,15Z)) [plastoglobuli] => 3 FA 18:3(9Z,12Z,15Z) chain [chloroplast] + TG backbone [chloroplast]. SLIME reaction, no gene assigned.
- [FA0101] FA 16:1(7Z) [chloroplastMembrane] => FA 16:1(7Z) chain [chloroplast] + fatty acid backbone [chloroplast]. SLIME reaction, no gene assigned.
- [FA0101] FA 16:2(7Z,10Z) [chloroplastMembrane] => FA 16:2(7Z,10Z) chain [chloroplast] + fatty acid backbone [chloroplast]. SLIME reaction, no gene assigned.
- [FA0101] FA 16:3(7Z,10Z,13Z) [chloroplastMembrane] => FA 16:3(7Z,10Z,13Z) chain [chloroplast] + fatty acid backbone [chloroplast]. SLIME reaction, no gene assigned.
- [FA0101] FA 18:2(9Z,12Z) [chloroplastMembrane] => FA 18:2(9Z,12Z) chain [chloroplast] + fatty acid backbone [chloroplast]. SLIME reaction, no gene assigned.
- [FA0101] FA 18:3(9Z,12Z,15Z) [chloroplastMembrane] => FA 18:3(9Z,12Z,15Z) chain [chloroplast] + fatty acid backbone [chloroplast]. SLIME reaction, no gene assigned.
- [PR010401] Chlorophyll_a => Chlorophyll backbone + Chlorophyll-a chain + Phytyl chain in the chloroplast. SLIME reaction, no gene assigned.
- [PR010401] Chlorophyll_b => Chlorophyll backbone + Chlorophyll-b chain + Phytyl chain in the chloroplast. SLIME reaction, no gene assigned.